AGORA 1.03 Arcanobacterium haemolyticum DSM 20595: Folate metabolism
Organism: Arcanobacterium haemolyticum DSM 20595
24 reactions and 13 genes.

reaction | equation | compartment | EC | gene rule | PMID
dihydroneopterin aldolase | Dihydroneopterin -> 2-Amino-4-hydroxy-6-hydroxymethyl-7,8-dihydropteridine + glycolaldehyde | cytosol | - | g.2746.peg.348 | -
dihydropteroate synthase | 2-Amino-4-hydroxy-6-hydroxymethyl-7,8-dihydropteridine + 4-Aminobenzoate -> Dihydropteroate + H2O | cytosol | - | g.2746.peg.911 | -
dihydrofolate synthase | ATP + Dihydropteroate + L-glutamate(1-) -> ADP + 7,8-Dihydrofolate + H+ + phosphate | cytosol | 6.3.2.12, 6.3.2.17 | 644284.3.peg.542 | -
2-amino-4-hydroxy-6-hydroxymethyldihydropteridine diphosphokinase | 2-Amino-4-hydroxy-6-hydroxymethyl-7,8-dihydropteridine + ATP -> 2-Amino-4-hydroxy-6-hydroxymethyl-7,8-dihydropteridine diphosphate + AMP + H+ | cytosol | - | g.2746.peg.348 | -
dihydropteroate synthase | 2-Amino-4-hydroxy-6-hydroxymethyl-7,8-dihydropteridine diphosphate + 4-Aminobenzoate -> Dihydropteroate + Diphosphate | cytosol | 2.5.1.15 | g.2746.peg.911 | -
dihydroneopterin aldolase | Dihydroneopterin -> 6-hydroxymethyl dihydropterin + glycolaldehyde | cytosol | - | 644284.3.peg.253 | -
6-hydroxymethyl-dihydropterin pyrophosphokinase | 6-hydroxymethyl dihydropterin + ATP -> 6-hydroxymethyl-dihydropterin pyrophosphate + AMP + H+ | cytosol | 2.7.6.3 | 644284.3.peg.253 | -
dihydropteroate synthase | 4-Aminobenzoate + 6-hydroxymethyl-dihydropterin pyrophosphate -> Dihydropteroate + Diphosphate | cytosol | 2.5.1.15 | 644284.3.peg.252 | -
5-Formethyltetrahydrofolate Cyclo-Ligase | 5-formyltetrahydrofolate(2-) + ATP -> ADP + 5,10-Methenyltetrahydrofolate + phosphate | cytosol | 6.3.3.2 | g.2746.peg.142 | -
Methenyltetrahydrofolate Cyclohydrolase | H2O + 5,10-Methenyltetrahydrofolate <-> 10-Formyltetrahydrofolate + H+ | cytosol | 1.5.1.15, 3.5.4.9 | (g.2746.peg.1000 or g.2746.peg.1584) or (g.2746.peg.200 and g.2746.peg.200) | -
Folylpolyglutamate Synthetase (10Fthf) | 10-Formyltetrahydrofolate + ATP + 4 L-glutamate(1-) -> 10-formyltetrahydrofolate-[Glu](5) + ADP + 3 H2O + H+ + phosphate | cytosol | - | g.2746.peg.1382 and g.2746.peg.1382 | -
formyltetrahydrofolate deformylase | 10-Formyltetrahydrofolate + H2O -> Formate + H+ + 5,6,7,8-Tetrahydrofolate | cytosol | 3.5.1.10 | g.2746.peg.126 | -
Formate-Tetrahydrofolate Ligase | ATP + Formate + 5,6,7,8-Tetrahydrofolate -> 10-Formyltetrahydrofolate + ADP + phosphate | cytosol | - | g.2746.peg.1584 or g.2746.peg.1000 | -
tetrahydrofolate NAD oxidoreductase | 2 NAD+ + 5,6,7,8-Tetrahydrofolate <-> Folate + H+ + 2 NADH | cytosol | - | unknown gene | -
Folylpolyglutamate Synthetase | ATP + 4 L-glutamate(1-) + 5,6,7,8-Tetrahydrofolate -> pentaglutamyl folate (THF) + ADP + 3 H2O + H+ + phosphate | cytosol | - | 644284.3.peg.542 | -
TetrahydrofolateL-glutamate gamma-ligase (ADP-forming) | ATP + L-glutamate(1-) + 5,6,7,8-Tetrahydrofolate -> ADP + H+ + phosphate + Tetrahydrofolyl-[Glu](2) | cytosol | 6.3.2.17 | g.2746.peg.1382 and g.2746.peg.1382 | -
Glutamate formiminotransferase (EC 2.1.2.5) @ Glutamate formyltransferase | 5-Formiminotetrahydrofolate + L-glutamate(1-) <-> N-Formimidoyl-L-glutamate + H+ + 5,6,7,8-Tetrahydrofolate | cytosol | - | g.2746.peg.1471 | -
Methylenetetrahydrofolate Dehydrogenase (NADP) | 5,10-Methylenetetrahydrofolate + NADP+ <-> 5,10-Methenyltetrahydrofolate + NADPH | cytosol | 1.5.1.5 | g.2746.peg.200 and g.2746.peg.200 | -
Methylenetetrahydrofolate Dehydrogenase (NAD) | 5,10-Methylenetetrahydrofolate + NAD+ <-> 5,10-Methenyltetrahydrofolate + NADH | cytosol | 1.5.1.15 | - | -
methylenetetrahydrofolate reductase NADPH2 | 5-Methyltetrahydrofolate + NADP+ <-> 2 H+ + 5,10-Methylenetetrahydrofolate + NADPH | cytosol | - | unknown gene | -
GTP 7, 8-8, 9-Dihydrolase | GTP + H2O -> Formamidopyrimidine nucleoside triphosphate | cytosol | 3.5.4.16 | g.2746.peg.507 | -
Formamidopyrimidine Nucleoside Triphosphate 7, 8-8, 9-Dihydrolase | Formamidopyrimidine nucleoside triphosphate + H2O -> 2,5-Diaminopyrimidine nucleoside triphosphate + Formate + H+ | cytosol | 3.5.4.16 | g.2746.peg.507 | -
GTP 7, 8-8, 9-Dihydrolase | 2,5-Diaminopyrimidine nucleoside triphosphate -> 2,5-Diamino-6-(5-triphosphoryl-3,4-trihydroxy-2-oxopentyl)- amino-4-oxopyrimidine | cytosol | 3.5.4.16 | g.2746.peg.507 | -
2-Amino-4-Hydroxy-6- (Erythro-1, 2, 3-Trihydroxypropyl) Dihydropteridine Triphosphate 7, 8-8, 9-Dihydrolase | 7,8-dihydroneopterin 3-triphosphate(4-) + H2O -> 2,5-Diamino-6-(5-triphosphoryl-3,4-trihydroxy-2-oxopentyl)- amino-4-oxopyrimidine | cytosol | 3.5.4.16 | g.2746.peg.507 | -